Path2Models BMID000000141330: Carbon fixation pathways in prokaryotes
Organism: Aromatoleum aromaticum (strain EbN1)
30 reactions and 111 genes.
The model assigns no subsystems; reactions are grouped by the KEGG pathway of their KEGG reaction, so a group may be only a fragment of its pathway. Arrows are two-way because the pipeline did not curate directions.

1. Succinate:CoA ligase (ADP-forming), EC 6.2.1.4, 6.2.1.5
   ADP + phosphate + succinyl-CoA(5-) ⇌ CoA + succinate(2-) + ATP  (intracellular)
   Genes: ebA1271 or ebA1272
   KEGG R00405

2. Succinate:(acceptor) oxidoreductase, EC 1.3.5.1, 1.3.99.1
   H(+) + succinate(2-) + FAD ⇌ H(+) + FADH2 + fumarate(2-)  (intracellular)
   Genes: ebA4576 or ebA4578 or ebA6689 or ebA6690 or ebB154 or ebB235 or ebD20
   KEGG R00408

3. (S)-malate hydro-lyase (fumarate-forming), EC 4.2.1.2
   H2O + fumarate(2-) ⇌ (S)-malate  (intracellular)
   Genes: ebA173 or ebA3735 or MetaCyc_GJTA_98_MONOMER or MetaCyc_GJTA_2120_MONOMER
   KEGG R01082

4. (S)-malate:NAD+ oxidoreductase, EC 1.1.1.299, 1.1.1.37, 1.1.1.38
   H(+) + NADH(2-) + oxaloacetate ⇌ NAD(+) + (S)-malate  (intracellular)
   Genes: ebA6695 or MetaCyc_GJTA_3882_MONOMER
   KEGG R00342

5. succinyl-CoA:malate CoA-transferase, EC 2.8.3.-
   succinyl-CoA(5-) + (S)-malate ⇌ (S)-malyl-CoA + succinate(2-)  (intracellular)
   Genes: ebA1271 or ebA1272
   KEGG R00406

6. (3S)-3-carboxy-3-hydroxypropanoyl-CoA glyoxylate-lyase (acetyl-CoA-forming), EC 4.1.3.24
   acetyl-CoA(4-) + glyoxylate ⇌ (S)-malyl-CoA  (intracellular)
   KEGG R00473

7. (S)-3-Hydroxybutanoyl-CoA:NAD+ oxidoreductase, EC 1.1.1.157, 1.1.1.211, 1.1.1.35
   H(+) + NADH(2-) + acetoacetyl-CoA(4-) ⇌ (S)-3-hydroxybutanoyl-CoA(4-) + NAD(+)  (intracellular)
   Genes: c1A208 or ebA2315 or c2A173 or ebA3543 or ebA4742 or p2A392 or p2A408
   KEGG R01975

8. (S)-3-Hydroxybutanoyl-CoA hydro-lyase, EC 4.2.1.-, 4.2.1.116, 4.2.1.17, 4.2.1.55
   H2O + crotonoyl-CoA(4-) ⇌ (S)-3-hydroxybutanoyl-CoA(4-)  (intracellular)
   Genes: c1A208 or ebA1321 or MetaCyc_GJTA_4370_MONOMER or MetaCyc_GJTA_370_MONOMER or MetaCyc_GJTA_1298_MONOMER or MetaCyc_GJTA_2098_MONOMER or MetaCyc_GJTA_3775_MONOMER
   KEGG R03026

9. 5-methyltetrahydrofolate:NAD+ oxidoreductase, EC 1.5.1.20
   H(+) + NADH(2-) + (6R)-5,10-methylenetetrahydrofolate ⇌ 5-methyltetrahydrofolate(2-) + NAD(+)  (intracellular)
   Genes: ebA1875 or MetaCyc_GJTA_1039_MONOMER
   KEGG R07168

10. isocitrate hydro-lyase (cis-aconitate-forming), EC 4.2.1.3
   H2O + cis-aconitate(3-) ⇌ isocitrate(3-)  (intracellular)
   Genes: ebA5264 or ebA5265 or ebA6773
   KEGG R01900

11. Isocitrate:NADP+ oxidoreductase (decarboxylating), EC 1.1.1.42
   CO(2) + 2-oxoglutarate + NADPH ⇌ NADP(+) + isocitrate(3-)  (intracellular)
   Genes: ebA829 or ebA832
   KEGG R00267

12. 5,10-methylenetetrahydrofolate:NADP+ oxidoreductase, EC 1.5.1.5
   (6R)-5,10-methylenetetrahydrofolate + NADP(+) ⇌ (6R)-5,10-methenyltetrahydrofolate + NADPH  (intracellular)
   Genes: ebA118 or MetaCyc_GJTA_67_MONOMER
   KEGG R01220

13. 5,10-Methenyltetrahydrofolate 5-hydrolase (decyclizing), EC 3.5.4.9, 6.3.4.3
   H2O + (6R)-5,10-methenyltetrahydrofolate ⇌ H(+) + 10-formyltetrahydrofolate(2-)  (intracellular)
   Genes: ebA118 or MetaCyc_GJTA_67_MONOMER
   KEGG R01655

14. Formate:tetrahydrofolate ligase (ADP-forming), EC 3.5.4.9, 6.3.4.3
   ATP + formate + (6S)-5,6,7,8-tetrahydrofolate ⇌ 10-formyltetrahydrofolate(2-) + ADP + phosphate  (intracellular)
   Genes: ebA1153 or ebA655 or MetaCyc_GJTA_67_MONOMER
   KEGG R00943

15. formate:NADP+ oxidoreductase, EC 1.2.1.2, 1.2.1.43
   formate + NADP(+) ⇌ CO(2) + NADPH  (intracellular)
   Genes: ebA2749 or ebA2933 or ebA2935 or ebA2936 or MetaCyc_GJTA_1566_MONOMER or MetaCyc_GJTA_1672_MONOMER or MetaCyc_GJTA_1673_MONOMER
   KEGG R00134

16. pyruvate:ferredoxin 2-oxidoreductase (CoA-acetylating), EC 1.2.7.-, 1.2.7.1
   H(+) + CO(2) + reduced ferredoxin + acetyl-CoA(4-) ⇌ CoA + oxidized ferredoxin + pyruvate  (intracellular)
   Genes: ebA5397 or ebA5399 or ebA5401 or ebB191 or ebA133 or ebA135 or ebA136 or ebA2186 or ebA2187 or ebA2188 or ebA6683
   KEGG R01196

17. 2-oxoglutarate:ferredoxin oxidoreductase (decarboxylating), EC 1.2.7.3
   2 H(+) + CO(2) + 2 reduced ferredoxin + succinyl-CoA(5-) ⇌ CoA + 2 oxidized ferredoxin + 2-oxoglutarate  (intracellular)
   Genes: ebA3149 or ebA3150 or ebA4588 or ebA4589 or p2A13 or p2A16 or ebA136 or ebA6683 or ebA6684 or ebA6685
   KEGG R01197

18. ATP:pyruvate,water phosphotransferase, EC 2.7.9.2
   H2O + pyruvate + ATP ⇌ 2 H(+) + AMP + phosphoenolpyruvate + phosphate  (intracellular)
   Genes: ebA3143 or ebA5781 or ebA5830 or ebA1105 or MetaCyc_GJTA_3360_MONOMER
   KEGG R00199

19. phosphate:oxaloacetate carboxy-lyase (adding phosphate;phosphoenolpyruvate-forming), EC 4.1.1.31
   H(+) + oxaloacetate + phosphate ⇌ CO(2) + H2O + phosphoenolpyruvate  (intracellular)
   Genes: ebA1167 or ebA4040
   KEGG R00345

20. Pyruvate:carbon-dioxide ligase (ADP-forming), EC 6.4.1.1
   pyruvate + ATP + bicarbonate ⇌ H(+) + oxaloacetate + ADP + phosphate  (intracellular)
   KEGG R00344

21. acetyl-CoA:oxaloacetate C-acetyltransferase [(pro-S)-carboxymethyl-forming, ADP-phosphorylating], EC 2.3.3.8, 4.1.3.6
   CoA + citrate + ATP ⇌ acetyl-CoA(4-) + oxaloacetate + ADP + phosphate  (intracellular)
   Genes: ebA6687 or ebA6697
   KEGG R00352

22. Acetate:CoA ligase (AMP-forming), EC 6.2.1.1
   diphosphate(3-) + AMP + acetyl-CoA(4-) ⇌ CoA + acetate + ATP  (intracellular)
   Genes: ebA1206 or ebA172 or ebA4717 or MetaCyc_GJTA_1231_MONOMER or MetaCyc_GJTA_97_MONOMER or MetaCyc_GJTA_170_MONOMER or MetaCyc_GJTA_655_MONOMER or MetaCyc_GJTA_2674_MONOMER or MetaCyc_GJTA_3316_MONOMER
   KEGG R00235

23. ATP:acetate phosphotransferase, EC 2.7.2.1, 2.7.2.15
   acetyl phosphate(2-) + ADP ⇌ acetate + ATP  (intracellular)
   Genes: ebA2248 or ebA4979 or MetaCyc_GJTA_1259_MONOMER
   KEGG R00315

24. Acetyl-CoA:acetyl-CoA C-acetyltransferase, EC 2.3.1.16, 2.3.1.9
   CoA + acetoacetyl-CoA(4-) ⇌ 2 acetyl-CoA(4-)  (intracellular)
   Genes: c1A212 or c2A172 or ebA3639 or ebA5202 or ebA5673 or p2A409
   KEGG R00238

25. acetyl-CoA:phosphate acetyltransferase, EC 2.3.1.8
   CoA + acetyl phosphate(2-) ⇌ acetyl-CoA(4-) + phosphate  (intracellular)
   Genes: ebA2247 or MetaCyc_GJTA_1258_MONOMER
   KEGG R00230

26. Acetyl-CoA:carbon-dioxide ligase (ADP-forming), EC 6.4.1.2
   H(+) + malonyl-CoA(5-) + ADP + phosphate ⇌ acetyl-CoA(4-) + ATP + bicarbonate  (intracellular)
   Genes: ebA1472 or ebA1474 or ebA316 or ebA4148 or ebA4778 or ebA5773 or ebA5774 or ebB9
   KEGG R00742

27. Propanoyl-CoA:carbon-dioxide ligase (ADP-forming), EC 6.4.1.3
   H(+) + (S)-methylmalonyl-CoA(5-) + ADP + phosphate ⇌ ATP + bicarbonate + propionyl-CoA(4-)  (intracellular)
   Genes: ebA3742 or ebA3743
   KEGG R01859

28. citrate hydro-lyase (cis-aconitate-forming), EC 4.2.1.3, 4.2.1.4
   H2O + cis-aconitate(3-) ⇌ citrate  (intracellular)
   Genes: ebA5264 or ebA5265 or ebA6773 or MetaCyc_GJTA_3028_MONOMER or MetaCyc_GJTA_3029_MONOMER or MetaCyc_GJTA_3926_MONOMER
   KEGG R01325

29. (R)-Methylmalonyl-CoA CoA-carbonylmutase, EC 5.4.99.2
   succinyl-CoA(5-) ⇌ (R)-methylmalonyl-CoA(5-)  (intracellular)
   Genes: ebA2060 or ebA3738 or ebA3766 or ebD52
   KEGG R00833

30. 3-Hydroxypropionyl-CoA hydro-lyase, EC 4.2.1.116, 4.2.1.17
   H2O + acryloyl-CoA(4-) ⇌ 3-hydroxypropanoyl-CoA(4-)  (intracellular)
   Genes: c1A208 or ebA1321
   KEGG R03045